AGORA2 Streptococcus pneumoniae GA16531: Terpenoid backbone biosynthesis
Organism: Streptococcus pneumoniae GA16531
10 reactions and 1 gene.

- Glyceraldehyde 3-phosphate + H+ + Pyruvate -> CO2 + 1-deoxy-D-xylulose 5-phosphate in the cytosol. 1-deoxy-D-xylulose 5-phosphate synthase (EC 4.1.3.37), no gene assigned.
- 1-deoxy-D-xylulose 5-phosphate + H+ + NADPH -> 2-C-methyl-D-erythritol 4-phosphate + NADP+ in the cytosol. 1-deoxy-D-xylulose reductoisomerase (EC 1.1.1.267), no gene assigned.
- 2-C-methyl-D-erythritol 4-phosphate + CTP + H+ -> 4-(cytidine 5-diphospho)-2-C-methyl-D-erythritol + Diphosphate in the cytosol. 2-C-methyl-D-erythritol 4-phosphate cytidylyltransferase (EC 2.7.7.60), encoded by SPAR40_RS09900.
- 4-(cytidine 5-diphospho)-2-C-methyl-D-erythritol + ATP -> 2-phospho-4-(cytidine 5-diphospho)-2-C-methyl-D-erythritol + ADP + H+ in the cytosol. 4-(cytidine 5-diphospho)-2-C-methyl-D-erythritol kinase (EC 2.7.1.148), no gene assigned.
- 2-phospho-4-(cytidine 5-diphospho)-2-C-methyl-D-erythritol -> 2-C-methyl-D-erythritol 2,4-cyclodiphosphate + CMP in the cytosol. 2-C-methyl-D-erythritol 2,4-cyclodiphosphate synthase (EC 4.6.1.12), no gene assigned.
- 2-C-methyl-D-erythritol 2,4-cyclodiphosphate + NADH -> 1-hydroxy-2-methyl-2-(E)-butenyl 4-diphosphate + H2O + NAD+ in the cytosol. 2C-methyl-D-erythritol 2,4 cyclodiphosphate dehydratase (EC 1.17.7.1), no gene assigned.
- 1-hydroxy-2-methyl-2-(E)-butenyl 4-diphosphate + H+ + NADH -> Dimethylallyl diphosphate + H2O + NAD+ in the cytosol. 1-hydroxy-2-methyl-2-(E)-butenyl 4-diphosphate reductase (dmpp) (EC 1.17.1.2), no gene assigned.
- Farnesyl diphosphate + 3 Isopentenyl diphosphate -> all-trans-Hexaprenyl diphosphate + 3 Diphosphate in the cytosol. Hexaprenyl-pyrophosphate-synthase (EC 2.5.1.83), no gene assigned.
- all-trans-Hexaprenyl diphosphate + Isopentenyl diphosphate -> all-trans-Heptaprenyl diphosphate + Diphosphate in the cytosol. trans-hexaprenyltranstransferase (EC 2.5.1.30), no gene assigned.
- all-trans-Heptaprenyl diphosphate + Isopentenyl diphosphate -> all-trans-Octaprenyl diphosphate + Diphosphate in the cytosol. all-trans-Heptaprenyltransferase (EC 2.5.1.90), no gene assigned.